# Cardiolipin Biosynthesis CL(18:2(9Z,12Z)/16:0/22:6(4Z,7Z,10Z,13Z,16Z,19Z)/22:5(7Z,10Z,13Z,16Z,19Z)) (SMP0294767)

Organism: Mus musculus
Category: Metabolite Pathway / Metabolic

## Description
Cardiolipin (CL) is an important component of the inner mitochondrial membrane where it constitutes about 20% of the total lipid composition. It is essential for the optimal function of numerous enzymes that are involved in mitochondrial energy metabolism (Wikipedia). Cardiolipin biosynthesis occurs mainly in the mitochondria, but there also exists an alternative synthesis route for CDP-diacylglycerol that takes place in the endoplasmic reticulum. This second route may supplement this pathway. All membrane-localized enzymes are coloured dark green in the image. First, dihydroxyacetone phosphate (or glycerone phosphate) from glycolysis is used by the cytosolic enzyme glycerol-3-phosphate dehydrogenase [NAD(+)] to synthesize sn-glycerol 3-phosphate. Second, the mitochondrial outer membrane enzyme glycerol-3-phosphate acyltransferase esterifies an acyl-group to the sn-1 position of sn-glycerol 3-phosphate to form 1-acyl-sn-glycerol 3-phosphate (lysophosphatidic acid or LPA). Third, the enzyme 1-acyl-sn-glycerol-3-phosphate acyltransferase converts LPA into phosphatidic acid (PA or 1,2-diacyl-sn-glycerol 3-phosphate) by esterifying an acyl-group to the sn-2 position of the glycerol backbone. PA is then transferred to the inner mitochondrial membrane to continue cardiolipin synthesis. Fourth, magnesium-dependent phosphatidate cytidylyltransferase catalyzes the conversion of PA into CDP-diacylglycerol. Fifth, CDP-diacylglycerol--glycerol-3-phosphate 3-phosphatidyltransferase synthesizes phosphatidylglycerophosphate (PGP). Sixth, phosphatidylglycerophosphatase and protein-tyrosine phosphatase dephosphorylates PGP to form phosphatidylglycerol (PG). Last, cardiolipin synthase catalyzes the synthesis of cardiolipin by transferring a phosphatidyl group from a second CDP-diacylglycerol to PG. It requires a divalent metal cation cofactor.

## Reactions among these elements
1. Cytidine triphosphate + PA(18:2(9Z,12Z)/16:0) => Pyrophosphate + CDP-DG(18:2(9Z,12Z)/16:0); catalyst: Phosphatidate cytidylyltransferase 2 (Cds2)
2. Dihydroxyacetone phosphate + NADH => Glycerol 3-phosphate + NAD; catalyst: Glycerol-3-phosphate dehydrogenase [NAD(+)], cytoplasmic (Gpd1)
3. CDP-DG(18:2(9Z,12Z)/16:0) + Glycerol 3-phosphate => PGP(18:2(9Z,12Z)/16:0) + Cytidine monophosphate; catalyst: CDP-diacylglycerol--glycerol-3-phosphate 3-phosphatidyltransferase, mitochondrial (Pgs1)
4. Linoleoyl-CoA + Glycerol 3-phosphate => Coenzyme A + LysoPA(18:2(9Z,12Z)/0:0); catalyst: Glycerol-3-phosphate acyltransferase (Gpam), glycerol-3-phosphate acyltransferase

## Proteins
Glycerol-3-phosphate dehydrogenase [NAD(+)], cytoplasmic (Gpd1, P13707); Glycerol-3-phosphate dehydrogenase [NAD(+)], cytoplasmic (Gpd1, Q5DTS5); 1-Acyl-sn-glycerol-3-phosphate acyltransferase epsilon (Agpat5, Q9D1E8); 1-acyl-sn-glycerol-3-phosphate acyltransferase epsilon (Agpat5, Q8CGN6); Phosphatidate cytidylyltransferase 2 (Cds2, Q99L43); Phosphatidate cytidylyltransferase 2 (Cds2, Q6NSU1); CDP-diacylglycerol--glycerol-3-phosphate 3-phosphatidyltransferase, mitochondrial (Pgs1, Q8BHF7); CDP-diacylglycerol--glycerol-3-phosphate 3-phosphatidyltransferase, mitochondrial (Pgs1, Q8R4R7); Phosphatidylglycerophosphatase and protein-tyrosine phosphatase 1 (Ptpmt1, Q66GT5); Phosphatidylglycerophosphatase and protein-tyrosine phosphatase 1 (Ptpmt1, Q9D622); Glycerol-3-phosphate acyltransferase; Cardiolipin synthase

## Genes in the diagram
Gpam, Crls1

## Metabolites
CDP-DG(18:2(9Z,12Z)/16:0); CDP-DG(22:6(4Z,7Z,10Z,13Z,16Z,19Z)/22:5(7Z,10Z,13Z,16Z,19Z)); Coenzyme A; Cytidine monophosphate; Cytidine triphosphate; Dihydroxyacetone phosphate; Glycerol 3-phosphate; Hydrogen Ion; Linoleoyl-CoA; LysoPA(18:2(9Z,12Z)/0:0); NAD; NADH; PA(18:2(9Z,12Z)/16:0); PG(16:0/16:0); PGP(18:2(9Z,12Z)/16:0); Phosphate; Pyrophosphate; Water

## References
PMID 3027100, PMID 3755721, PMID 3015943, PMID 1721057, PMID 16682971, PMID 16141072